dec_sp_cf (Porthmeus/MeMoMe): (76.2) Fatty acid biosynthesis- C12
Organism: an organism or community that the file does not name
3 reactions.

1. 10-methyl-3-oxo-dodecanoyl-ACP:NADP+ oxidoreductase, EC 1.1.1.0
   NADPH + H+ + 10-methyl-3-oxo-dodecanoyl-ACP <-> 10-methyl-3-hydroxy-dodecanoyl-ACP + NADP  (cytosol)

2. 11-methyl-3-oxo-dodecanoyl-ACP:NADP+ oxidoreductase, EC 1.1.1.0
   NADPH + H+ + 11-methyl-3-oxo-dodecanoyl-ACP <-> 11-methyl-3-hydroxy-dodecanoyl-ACP + NADP  (cytosol)

3. b-ketoacyl synthetase (Anteiso-C17:0)
   12 NADPH + 17 H+ + 2-Methylbutyryl-CoA + 6 Malonyl-CoA -> 5 H2O + 6 CO2 + 7 CoA + 12 NADP + fa12  (cytosol)
   Note: GF.2.7.7.39.cpd00402